One subsystem of AGORA2 Bartonella quintana Toulouse, a genome-scale metabolic model of Bartonella quintana Toulouse, version 2.01: 3 reactions and 3 genes.

reaction | equation | compartment | EC | gene rule | PMID
glutamate racemase | D-Glutamate <=> L-glutamate | cytosol | 5.1.1.3 | 283165.4.690.peg | -
Glutamine Synthetase | ATP + L-glutamate + Ammonium => ADP + L-glutamine + proton + hydrogenphosphate | cytosol | 6.3.1.2 | 283165.4.864_18.peg | -
glutamate dehydrogenase (NAD) | L-glutamate + Water + Nicotinamide adenine dinucleotide => 2-Oxoglutarate + proton + Nicotinamide adenine dinucleotide - reduced + Ammonium | cytosol | 1.4.1.4 | 283165.4.1416_7.peg | -

Subsystem: Glutamate metabolism